A KEGG organism pathway
Organism: Pseudomonas chlororaphis subsp. piscium (Prokaryotes > Bacteria > other Gammaproteobacteria > Pseudomonas)
Projected from a reference pathway through KEGG orthologs, so not all of it need apply to this organism.
Only part of this genome's gene assignments is listed here. (part 6 of 9)

Reaction sequence 95 (genes listed for only part of it):
Step 1: Glycine + Lipoylprotein <=> [Protein]-S8-aminomethyldihydrolipoyllysine + CO2 (R03425, EC 1.4.4.2). Catalysed by glycine cleavage system P protein (glycine dehydrogenase): C4K32_4829.
Step 2: [Protein]-S8-aminomethyldihydrolipoyllysine + Tetrahydrofolate <=> Dihydrolipoylprotein + 5,10-Methylenetetrahydrofolate + Ammonia. Reaction R04125.
Step 3: Dihydrolipoylprotein <=> Lipoylprotein. Dihydrolipoylprotein + NAD+ <=> Lipoylprotein + NADH + H+ (R03815, EC 1.8.1.4). Catalysed by dihydrolipoyl dehydrogenase: C4K32_1800, C4K32_2458, C4K32_6268.
Step 4: From the substrate of step 2: Glycine + Tetrahydrofolate <=> Ammonia + 5,10-Methylenetetrahydrofolate. Glycine + Tetrahydrofolate + NAD+ <=> 5,10-Methylenetetrahydrofolate + Ammonia + CO2 + NADH + H+ (R01221, EC 1.4.1.27). Catalysed by glycine cleavage system P protein (glycine dehydrogenase): C4K32_4829; dihydrolipoyl dehydrogenase: C4K32_1800, C4K32_2458, C4K32_6268.

Reaction sequence 96 (genes listed for only part of it):
Step 1: GMP <=> Guanosine. GMP + H2O <=> Guanosine + Orthophosphate (R01227, EC 3.1.3.5, 3.1.3.-). Catalysed by 5'-nucleotidase: C4K32_4429; 5'/3'-nucleotidase: C4K32_1275; GMP/IMP 5'-nucleotidase: C4K32_0316.
Step 2: Guanosine <=> Guanine. Guanosine + Orthophosphate <=> Guanine + alpha-D-Ribose 1-phosphate (R02147, EC 2.4.2.1). Catalysed by purine/pyrimidine-nucleoside phosphorylase: C4K32_4373.
Step 3: Guanine <=> Xanthine. Reaction R01676.
Step 4: Xanthine <=> Urate. Reaction R02103 (C4K32_2680, C4K32_2679, C4K32_1985, C4K32_1984, C4K32_2678), as in step 1 of reaction sequence 82.

Reaction sequence 97 (genes listed for only part of it):
Step 1: 5-(2-Hydroxyethyl)-4-methylthiazole <=> 4-Methyl-5-(2-phosphooxyethyl)thiazole. Reaction R04448.
Step 2: New starting compound: 4-Amino-5-hydroxymethyl-2-methylpyrimidine <=> 4-Amino-2-methyl-5-(phosphooxymethyl)pyrimidine. ATP + 4-Amino-5-hydroxymethyl-2-methylpyrimidine <=> ADP + 4-Amino-2-methyl-5-(phosphooxymethyl)pyrimidine (R03471, EC 2.7.1.49). Catalysed by hydroxymethylpyrimidine/phosphomethylpyrimidine kinase: C4K32_5505.
Step 3: 4-Amino-2-methyl-5-(phosphooxymethyl)pyrimidine <=> 4-Amino-5-hydroxymethyl-2-methylpyrimidine diphosphate. Reaction R04509 (C4K32_5505), as in step 7 of reaction sequence 74.
Step 4: 4-Amino-5-hydroxymethyl-2-methylpyrimidine diphosphate + 4-Methyl-5-(2-phosphooxyethyl)thiazole <=> Thiamin monophosphate. 4-Amino-5-hydroxymethyl-2-methylpyrimidine diphosphate + 4-Methyl-5-(2-phosphooxyethyl)thiazole <=> Diphosphate + Thiamin monophosphate (R03223, EC 2.5.1.3). Catalysed by thiamine-phosphate pyrophosphorylase: C4K32_5506.

Reaction sequence 98 (genes listed for only part of it):
Step 1: 3-Phospho-D-glycerate <=> 3-Phosphonooxypyruvate. Reaction R01513.
Step 2: 3-Phosphonooxypyruvate <=> O-Phospho-L-serine. O-Phospho-L-serine + 2-Oxoglutarate <=> 3-Phosphonooxypyruvate + L-Glutamate (R04173, EC 2.6.1.52). Catalysed by phosphoserine aminotransferase: C4K32_4492.
Step 3: O-Phospho-L-serine <=> L-Serine. O-Phospho-L-serine + H2O <=> L-Serine + Orthophosphate (R00582, EC 3.1.3.3). Catalysed by phosphoserine phosphatase: C4K32_0559; phosphoserine / homoserine phosphotransferase: C4K32_1944.

Reaction sequence 99 (genes listed for only part of it):
Step 1: L-Arginine <=> Agmatine. L-Arginine <=> Agmatine + CO2 (R00566, EC 4.1.1.19). Catalysed by arginine decarboxylase: C4K32_2808; arginine decarboxylase: C4K32_0734.
Step 2: Agmatine <=> Putrescine. Agmatine + H2O <=> Putrescine + Urea (R01157, EC 3.5.3.11). Catalysed by agmatinase: C4K32_2962.
Step 3: New starting compound: S-Adenosyl-L-methionine <=> S-Adenosylmethioninamine. Reaction R00178.
Step 4: S-Adenosylmethioninamine + Putrescine <=> Spermidine. Reaction R01920.

Reaction sequence 100 (genes listed for only part of it):
Step 1: Putrescine <=> N-Acetylputrescine. Reaction R01156.
Step 2: N-Acetylputrescine <=> N4-Acetylaminobutanal. N-Acetylputrescine + H2O + Oxygen <=> N4-Acetylaminobutanal + Ammonia + Hydrogen peroxide (R04025, EC 1.4.3.4). Catalysed by monoamine oxidase: C4K32_3146, C4K32_3217.
Step 3: N4-Acetylaminobutanal <=> 4-Acetamidobutanoate. N4-Acetylaminobutanal + NAD+ + H2O <=> 4-Acetamidobutanoate + NADH + H+ (R05050, EC 1.2.1.3). Catalysed by aldehyde dehydrogenase (NAD+): C4K32_2623, C4K32_2708.
Step 4: 4-Acetamidobutanoate <=> 4-Aminobutanoate. Reaction R01987.

Reaction sequence 101 (genes listed for only part of it):
Step 1: Triacylglycerol <=> 1,2-Diacyl-sn-glycerol. Triacylglycerol + H2O <=> 1,2-Diacyl-sn-glycerol + Fatty acid (R02250, EC 3.1.1.3). Catalysed by triacylglycerol lipase: C4K32_0629.
Step 2: 1,2-Diacyl-sn-glycerol <=> 1-Acylglycerol. 1,2-Diacyl-sn-glycerol + H2O <=> 1-Acylglycerol + Fatty acid (R02687, EC 3.1.1.3). Catalysed by triacylglycerol lipase: C4K32_0629.
Step 3: 1-Acylglycerol <=> Glycerol. Reaction R01351.

Reaction sequence 102:
Step 1: Starch <=> D-Glucose 1-phosphate. Starch + Orthophosphate <=> Amylose + D-Glucose 1-phosphate (R02111, EC 2.4.1.1). Catalysed by glycogen phosphorylase: C4K32_0404; 4-alpha-glucanotransferase: C4K32_2928.
Step 2: D-Glucose 1-phosphate <=> D-Glucose 6-phosphate (R08639, EC 5.4.2.2). Catalysed by phosphoglucomutase: C4K32_3358; phosphomannomutase / phosphoglucomutase: C4K32_6133.

Reaction sequence 103 (genes listed for only part of it):
Step 1: Sedoheptulose 7-phosphate <=> D-glycero-alpha-D-manno-Heptose 7-phosphate (R09769, EC 5.3.1.28). Catalysed by D-sedoheptulose 7-phosphate isomerase: C4K32_5163.
Step 2: D-glycero-alpha-D-manno-Heptose 7-phosphate <=> D-glycero-alpha-D-manno-Heptose 1,7-bisphosphate. Reaction R09770.
Step 3: D-glycero-alpha-D-manno-Heptose 1,7-bisphosphate <=> D-glycero-alpha-D-manno-Heptose 1-phosphate. D-glycero-alpha-D-manno-Heptose 1,7-bisphosphate + H2O <=> D-glycero-alpha-D-manno-Heptose 1-phosphate + Orthophosphate (R09771, EC 3.1.3.83). Catalysed by D-glycero-D-manno-heptose 1,7-bisphosphate phosphatase: C4K32_0011.
Step 4: D-glycero-alpha-D-manno-Heptose 1-phosphate <=> GDP-D-glycero-alpha-D-manno-heptose. Reaction R09772.

Further reactions:
  (25R)-3alpha,7alpha,12alpha-Trihydroxy-5beta-cholestan-26-oyl-CoA <=> (25S)-3alpha,7alpha,12alpha-Trihydroxy-5beta-cholestan-26-oyl-CoA (R08734, EC 5.1.99.4). Catalysed by alpha-methylacyl-CoA racemase: C4K32_4644.
  (25R)-3alpha,7alpha-Dihydroxy-5beta-cholestanoyl-CoA <=> (25S)-3alpha,7alpha-Dihydroxy-5beta-cholestanoyl-CoA (R08739, EC 5.1.99.4). Catalysed by alpha-methylacyl-CoA racemase: C4K32_4644.
  3-Oxopropanoate <=> 3-Hydroxypropanoate. 3-Hydroxypropanoate + NADP+ <=> 3-Oxopropanoate + NADPH + H+ (R09289, EC 1.1.1.-). Catalysed by 3-hydroxy acid dehydrogenase / malonic semialdehyde reductase: C4K32_0616.
  3-Hydroxypropionyl-CoA <=> Propenoyl-CoA. 3-Hydroxypropionyl-CoA <=> Propenoyl-CoA + H2O (R03045, EC 4.2.1.17). Catalysed by enoyl-CoA hydratase: C4K32_0393, C4K32_2993, C4K32_3072; 3-hydroxyacyl-CoA dehydrogenase / enoyl-CoA hydratase / 3-hydroxybutyryl-CoA epimerase: C4K32_1921; 3-hydroxyacyl-CoA dehydrogenase / enoyl-CoA hydratase / 3-hydroxybutyryl-CoA epimerase / enoyl-CoA isomerase: C4K32_2036.
  Propenoyl-CoA <=> Propanoyl-CoA. Propanoyl-CoA + NADP+ <=> Propenoyl-CoA + NADPH + H+ (R00919, EC 1.3.1.-). Catalysed by acrylyl-CoA reductase (NADPH): C4K32_3489.
  (3S)-Citramalyl-CoA <=> Acetyl-CoA + Pyruvate (R00237, EC 4.1.3.25). Catalysed by (S)-citramalyl-CoA lyase: C4K32_2601.
  2-Hydroxymuconate <=> gamma-Oxalocrotonate (R03966, EC 5.3.2.6). Catalysed by 4-oxalocrotonate tautomerase: C4K32_4159.
  2-Hydroxy-5-methyl-cis,cis-muconate <=> 2-Oxo-5-methyl-cis-muconate (R05389, EC 5.3.2.6). Catalysed by 4-oxalocrotonate tautomerase: C4K32_4159.
  (R)-3-Hydroxybutanoyl-CoA <=> Crotonoyl-CoA. (R)-3-Hydroxybutanoyl-CoA <=> Crotonoyl-CoA + H2O (R03027, EC 4.2.1.55). Catalysed by 3-hydroxybutyryl-CoA dehydratase: C4K32_4787.
  2-Oxoglutarate <=> L-Glutamate. L-Glutamate + NADP+ + H2O <=> 2-Oxoglutarate + Ammonia + NADPH + H+ (R00248, EC 1.4.1.13, 1.4.1.4). Catalysed by glutamate dehydrogenase (NADP+): C4K32_5428; glutamate synthase (NADPH) large chain: C4K32_0466; glutamate synthase (NADPH) small chain: C4K32_0467.
  D-Erythrose 4-phosphate + Glycerone phosphate <=> Sedoheptulose 1,7-bisphosphate. Sedoheptulose 1,7-bisphosphate <=> Glycerone phosphate + D-Erythrose 4-phosphate (R01829, EC 4.1.2.13). Catalysed by fructose-bisphosphate aldolase, class II: C4K32_5861.
  trans-Anhydromevalonate 5-phosphate <=> Isopentenyl phosphate. trans-Anhydromevalonate 5-phosphate <=> Isopentenyl phosphate + CO2 (R12895, EC 4.1.1.126). Catalysed by flavin prenyltransferase: C4K32_5544.
  Phosphoenolpyruvate <=> Pyruvate. ATP + Pyruvate <=> ADP + Phosphoenolpyruvate (R00200, EC 2.7.1.40). Catalysed by pyruvate kinase: C4K32_1766, C4K32_4901.
  1,4-Dihydroxy-2-naphthoyl-CoA <=> 1,4-Dihydroxy-2-naphthoate. 1,4-Dihydroxy-2-naphthoyl-CoA + H2O <=> 1,4-Dihydroxy-2-naphthoate + CoA (R07262, EC 3.1.2.28). Catalysed by 1,4-dihydroxy-2-naphthoyl-CoA hydrolase: C4K32_1826.
  2-Phosphoglycolate <=> Glycolate. 2-Phosphoglycolate + H2O <=> Glycolate + Orthophosphate (R01334, EC 3.1.3.18). Catalysed by phosphoglycolate phosphatase: C4K32_1874.
  Glycolate + Oxygen <=> Glyoxylate + Hydrogen peroxide (R00475, EC 1.1.3.15). Catalysed by glycolate dehydrogenase FAD-linked subunit: C4K32_2242; glycolate dehydrogenase FAD-binding subunit: C4K32_2241; glycolate dehydrogenase iron-sulfur subunit: C4K32_2240.
  Glyoxylate + L-Glutamate <=> 2-Oxoglutarate + Glycine. Glycine + 2-Oxoglutarate <=> Glyoxylate + L-Glutamate (R00372, EC 2.6.1.-). Catalysed by 2-aminoadipate transaminase: C4K32_4540.
  Glyoxylate <=> Glycine. L-Alanine + Glyoxylate <=> Pyruvate + Glycine (R00369, EC 2.6.1.-). Catalysed by 2-aminoadipate transaminase: C4K32_4540.
  Hydroxypyruvate <=> D-Glycerate. D-Glycerate + NADP+ <=> Hydroxypyruvate + NADPH + H+ (R01392, EC 1.1.1.79, 1.1.1.81). Catalysed by glyoxylate/hydroxypyruvate/2-ketogluconate reductase: C4K32_1076; glyoxylate/hydroxypyruvate reductase: C4K32_4312.
  Uridine <=> alpha-D-Ribose 1-phosphate. Uridine + Orthophosphate <=> Uracil + alpha-D-Ribose 1-phosphate (R01876, EC 2.4.2.2). Catalysed by purine/pyrimidine-nucleoside phosphorylase: C4K32_4373.
  D-Ribulose 1-phosphate <=> Glycerone phosphate. D-Ribulose 1-phosphate <=> Glycerone phosphate + Glycolaldehyde (R12696, EC 4.1.2.17). Catalysed by L-fuculose-phosphate aldolase: C4K32_1465.
  Demethylmenaquinol <=> Menaquinol. Demethylmenaquinol + S-Adenosyl-L-methionine <=> Menaquinol + S-Adenosyl-L-homocysteine (R09736, EC 2.1.1.163). Catalysed by demethylmenaquinone methyltransferase / 2-methoxy-6-polyprenyl-1,4-benzoquinol methylase: C4K32_0439.
  D-Xylulose <=> D-Xylulose 5-phosphate. ATP + D-Xylulose <=> ADP + D-Xylulose 5-phosphate (R01639, EC 2.7.1.17). Catalysed by xylulokinase: C4K32_3059.
  3,4-Dihydroxy-L-phenylalanine <=> 4,5-seco-Dopa. 3,4-Dihydroxy-L-phenylalanine + Oxygen <=> 4,5-seco-Dopa (R08836, EC 1.13.11.-). Catalysed by 4,5-DOPA dioxygenase extradiol: C4K32_4410.
  Coproporphyrin III <=> Fe-coproporphyrin III. Fe-coproporphyrin III + 2 H+ <=> Coproporphyrin III + Fe2+ (R11329, EC 4.99.1.9). Catalysed by protoporphyrin/coproporphyrin ferrochelatase: C4K32_5214.
  Oxaloacetate <=> L-Aspartate. L-Aspartate + 2-Oxoglutarate <=> Oxaloacetate + L-Glutamate (R00355, EC 2.6.1.1). Catalysed by aspartate aminotransferase: C4K32_1678.
  Pyruvate <=> L-Alanine. L-Alanine + 2-Oxoglutarate <=> Pyruvate + L-Glutamate (R00258, EC 2.6.1.2). Catalysed by alanine-synthesizing transaminase: C4K32_4407.
  Sirohydrochlorin <=> Siroheme. Siroheme + 2 H+ <=> Fe2+ + Sirohydrochlorin (R02864, EC 4.99.1.4). Catalysed by uroporphyrin-III C-methyltransferase / precorrin-2 dehydrogenase / sirohydrochlorin ferrochelatase: C4K32_3961.
  Indoleglycerol phosphate <=> Indole. Indoleglycerol phosphate <=> Indole + D-Glyceraldehyde 3-phosphate (R02340, EC 4.2.1.20). Catalysed by tryptophan synthase alpha chain: C4K32_0035; tryptophan synthase beta chain: C4K32_0036.
  Acetyl phosphate <=> Acetyl-CoA. Acetyl-CoA + Orthophosphate <=> CoA + Acetyl phosphate (R00230, EC 2.3.1.8). Catalysed by phosphate acetyltransferase: C4K32_1020.
  Acetate <=> Acetyl-CoA. ATP + Acetate + CoA <=> AMP + Diphosphate + Acetyl-CoA (R00235, EC 6.2.1.1). Catalysed by acetyl-CoA synthetase: C4K32_3068, C4K32_4702, C4K32_5352.
  5,10-Methylenetetrahydrofolate <=> 5-Methyltetrahydrofolate. 5-Methyltetrahydrofolate + NAD+ <=> 5,10-Methylenetetrahydrofolate + NADH + H+ (R07168, EC 1.5.1.54). Catalysed by methylenetetrahydrofolate reductase (NADH): C4K32_5878.
  L-4-Hydroxyphenylglycine + L-Arginine + L-Serine <=> Nocardicin G. 5 ATP + 3 L-4-Hydroxyphenylglycine + L-Arginine + L-Serine + H2O <=> 5 AMP + 5 Diphosphate + Nocardicin G + L-4-Hydroxyphenylglycyl-L-arginine (R10880). Catalysed by MbtH protein: C4K32_4349.
  2-Dehydro-3-deoxy-D-gluconate <=> 2-Dehydro-3-deoxy-6-phospho-D-gluconate. ATP + 2-Dehydro-3-deoxy-D-gluconate <=> ADP + 2-Dehydro-3-deoxy-6-phospho-D-gluconate (R01541, EC 2.7.1.45). Catalysed by 2-dehydro-3-deoxygluconokinase: C4K32_3749.
  D-Glyceraldehyde 3-phosphate <=> 3-Phospho-D-glycerate. D-Glyceraldehyde 3-phosphate + NADP+ + H2O <=> 3-Phospho-D-glycerate + NADPH + H+ (R01058, EC 1.2.1.9). Catalysed by glyceraldehyde-3-phosphate dehydrogenase (NADP+): C4K32_3873.
  2-[(2-Aminoethylcarbamoyl)methyl]-2-hydroxybutanedioate <=> 2-[(L-Alanin-3-ylcarbamoyl)methyl]-3-(2-aminoethylcarbamoyl)-2-hydroxypropanoate. ATP + 2-[(2-Aminoethylcarbamoyl)methyl]-2-hydroxybutanedioate + L-2,3-Diaminopropanoate <=> AMP + Diphosphate + 2-[(L-Alanin-3-ylcarbamoyl)methyl]-3-(2-aminoethylcarbamoyl)-2-hydroxypropanoate (R12311, EC 6.3.2.55). Catalysed by 2-[(L-alanin-3-ylcarbamoyl)methyl]-3-(2-aminoethylcarbamoyl)-2-hydroxypropanoate/diaminobutyryl-citryl-ethanolamine synthase: C4K32_3263.
  2-[(L-Alanin-3-ylcarbamoyl)methyl]-3-(2-aminoethylcarbamoyl)-2-hydroxypropanoate <=> Staphyloferrin B. ATP + 2-[(L-Alanin-3-ylcarbamoyl)methyl]-3-(2-aminoethylcarbamoyl)-2-hydroxypropanoate + 2-Oxoglutarate <=> AMP + Diphosphate + Staphyloferrin B (R12312, EC 6.3.2.56). Catalysed by staphyloferrin B/achromobactin synthase: C4K32_3261.
  Thiamin monophosphate <=> Thiamine. Thiamin monophosphate + H2O <=> Thiamine + Orthophosphate (R02135, EC 3.1.3.100). Catalysed by ribosome biogenesis GTPase / thiamine phosphate phosphatase: C4K32_0566.
  UDP-N-acetyl-alpha-D-glucosamine <=> UDP-2-acetamido-2,6-dideoxy-beta-L-arabino-hexos-4-ulose. UDP-N-acetyl-alpha-D-glucosamine <=> UDP-2-acetamido-2,6-dideoxy-beta-L-arabino-hexos-4-ulose + H2O (R09697, EC 4.2.1.115). Catalysed by UDP-N-acetylglucosamine 4,6-dehydratase: C4K32_1698.
  UDP-N-acetyl-alpha-D-glucosamine <=> UDP-2-acetamido-4-dehydro-2,6-dideoxyglucose. UDP-N-acetyl-alpha-D-glucosamine <=> UDP-2-acetamido-4-dehydro-2,6-dideoxyglucose + H2O (R10266, EC 4.2.1.135). Catalysed by UDP-N-acetylglucosamine 4,6-dehydratase: C4K32_4469.
  2-trans,6-trans-Farnesal <=> Farnesoic acid. 2-trans,6-trans-Farnesal + NAD+ + H2O <=> Farnesoic acid + NADH + H+ (R08146, EC 1.2.1.3). Catalysed by aldehyde dehydrogenase (NAD+): C4K32_2623, C4K32_2708.
  Nicotinate <=> 6-Hydroxynicotinate. Nicotinate + H2O + 2 Ferricytochrome <=> 6-Hydroxynicotinate + 2 Ferrocytochrome + 2 H+ (R09473, EC 1.17.2.1). Catalysed by nicotinate dehydrogenase subunit A: C4K32_4141; nicotinate dehydrogenase subunit B: C4K32_4142.
  L-Threonine <=> 2-Oxobutanoate. L-Threonine <=> 2-Oxobutanoate + Ammonia (R00996, EC 4.3.1.19). Catalysed by L-serine/L-threonine ammonia-lyase: C4K32_2766.
  7,8-Dihydroneopterin 3'-triphosphate <=> 6-Pyruvoyltetrahydropterin. 7,8-Dihydroneopterin 3'-triphosphate <=> 6-Pyruvoyltetrahydropterin + Triphosphate (R04286, EC 4.2.3.12). Catalysed by 6-pyruvoyltetrahydropterin/6-carboxytetrahydropterin synthase: C4K32_4105.
  3-(1-Carboxyvinyloxy)anthranilate <=> 3,4-Dihydro-2-methylene-3-oxo-2H-1,4-benzoxazine-5-carboxylate (R11362). Catalysed by benzoxazolinate moiety biosynthesis protein SgcD5: C4K32_3173.
  L-Aspartate 4-semialdehyde <=> L-2,4-Diaminobutanoate. L-Glutamate + L-Aspartate 4-semialdehyde <=> 2-Oxoglutarate + L-2,4-Diaminobutanoate (R06977, EC 2.6.1.76). Catalysed by diaminobutyrate-2-oxoglutarate transaminase: C4K32_4350.
  Propanoyl-CoA <=> Propenoyl-CoA. Electron-transferring flavoprotein + Propanoyl-CoA <=> Reduced electron-transferring flavoprotein + Propenoyl-CoA (R04432, EC 1.3.8.1). Catalysed by butyryl-CoA dehydrogenase: C4K32_3071.
  3-Oxopropanoate <=> Acetyl-CoA. 3-Oxopropanoate + CoA + NAD+ <=> Acetyl-CoA + CO2 + NADH + H+ (R00705, EC 1.2.1.18, 1.2.1.27). Catalysed by malonate-semialdehyde dehydrogenase (acetylating) / methylmalonate-semialdehyde dehydrogenase: C4K32_0807, C4K32_2531.
  3-Oxopropanoate <=> Acetyl-CoA. 3-Oxopropanoate + CoA + NADP+ <=> Acetyl-CoA + CO2 + NADPH + H+ (R00706, EC 1.2.1.18). Catalysed by malonate-semialdehyde dehydrogenase (acetylating) / methylmalonate-semialdehyde dehydrogenase: C4K32_0807, C4K32_2531.
  Reduced FMN <=> FMN. Reduced FMN + NAD+ <=> FMN + NADH + H+ (R05705, EC 1.5.1.36). Catalysed by flavin reductase (NADH): C4K32_3431.
  3,4-Dihydroxyphenylacetate <=> 2-Hydroxy-5-carboxymethylmuconate semialdehyde. 3,4-Dihydroxyphenylacetate + Oxygen <=> 2-Hydroxy-5-carboxymethylmuconate semialdehyde (R03303, EC 1.13.11.15). Catalysed by 3,4-dihydroxyphenylacetate 2,3-dioxygenase: C4K32_3449.
  2-Hydroxy-5-carboxymethylmuconate semialdehyde <=> 5-Carboxymethyl-2-hydroxymuconate. 2-Hydroxy-5-carboxymethylmuconate semialdehyde + NAD+ + H2O <=> 5-Carboxymethyl-2-hydroxymuconate + NADH + H+ (R04418, EC 1.2.1.60). Catalysed by 5-carboxymethyl-2-hydroxymuconic-semialdehyde dehydrogenase: C4K32_3448.
  Acetoacetate <=> (R)-3-Hydroxybutanoate. (R)-3-Hydroxybutanoate + NAD+ <=> Acetoacetate + NADH + H+ (R01361, EC 1.1.1.30). Catalysed by 3-hydroxybutyrate dehydrogenase: C4K32_3744, C4K32_5563.
  1-Dephospho-KDO2-lipid A <=> 1-PEtN-KDO2-lipid A. Phosphatidylethanolamine + 1-Dephospho-KDO2-lipid A <=> Diacylglycerol + 1-PEtN-KDO2-lipid A (R12202, EC 2.7.8.43). Catalysed by lipid A ethanolaminephosphotransferase: C4K32_1555, C4K32_3850.
  3-Aminopropanal <=> beta-Alanine. 3-Aminopropanal + NAD+ + H2O <=> beta-Alanine + NADH + H+ (R00904, EC 1.2.1.3). Catalysed by aldehyde dehydrogenase (NAD+): C4K32_2623, C4K32_2708.
  8-Amino-7-(carboxyamino)nonanoate <=> Dethiobiotin. 8-Amino-7-(carboxyamino)nonanoate + ATP <=> Dethiobiotin + ADP + Orthophosphate (R12934, EC 6.3.3.3). Catalysed by dethiobiotin synthetase: C4K32_5779.
  S-Adenosyl-L-homocysteine <=> L-Homocysteine. S-Adenosyl-L-homocysteine + H2O <=> Adenosine + L-Homocysteine (R00192, EC 3.13.2.1). Catalysed by adenosylhomocysteinase: C4K32_5877.
  1D-myo-Inositol 3-phosphate <=> myo-Inositol. 1D-myo-Inositol 3-phosphate + H2O <=> myo-Inositol + Orthophosphate (R01187, EC 3.1.3.25). Catalysed by myo-inositol-1(or 4)-monophosphatase: C4K32_5079.
  L-Tyrosine <=> 3,4-Dihydroxy-L-phenylalanine. L-Tyrosine + Oxygen <=> 3,4-Dihydroxy-L-phenylalanine + H2O (R00731, EC 1.14.18.1). Catalysed by tyrosinase: C4K32_2614.
  L-Arginine <=> Guanidinoacetate. L-Arginine + Glycine <=> L-Ornithine + Guanidinoacetate (R00565, EC 2.1.4.1). Catalysed by glycine amidinotransferase: C4K32_1777.
  (S)-Malate <=> Pyruvate + CO2. (S)-Malate + NADP+ <=> Pyruvate + CO2 + NADPH + H+ (R00216, EC 1.1.1.40). Catalysed by malate dehydrogenase (oxaloacetate-decarboxylating)(NADP+): C4K32_0455.
  UDP-alpha-D-galactose <=> UDP-glucose. UDP-glucose <=> UDP-alpha-D-galactose (R00291, EC 5.1.3.2). Catalysed by UDP-glucose 4-epimerase: C4K32_5598.
  sn-Glycerol 3-phosphate <=> 1-Acyl-sn-glycerol 3-phosphate. sn-Glycerol 3-phosphate + Acyl-CoA <=> 1-Acyl-sn-glycerol 3-phosphate + CoA (R00851, EC 2.3.1.15). Catalysed by glycerol-3-phosphate O-acyltransferase: C4K32_1230.
  1-Acyl-sn-glycerol 3-phosphate <=> Phosphatidate. Phosphatidate + CoA <=> 1-Acyl-sn-glycerol 3-phosphate + Acyl-CoA (R02241, EC 2.3.1.51). Catalysed by 1-acyl-sn-glycerol-3-phosphate acyltransferase: C4K32_0010, C4K32_1926.
  (S)-1-Pyrroline-5-carboxylate <=> L-Proline. L-Proline + NAD+ <=> (S)-1-Pyrroline-5-carboxylate + NADH + H+ (R01248, EC 1.5.1.2). Catalysed by pyrroline-5-carboxylate reductase: C4K32_5919.
  3-(Methylthio)propanoyl-CoA <=> 3-(Methylthio)acryloyl-CoA. 3-(Methylthio)propanoyl-CoA + Acceptor <=> 3-(Methylthio)acryloyl-CoA + Reduced acceptor (R11130, EC 1.3.99.41). Catalysed by 3-(methylsulfanyl)propanoyl-CoA dehydrogenase: C4K32_5774.
  Prephenate <=> 3-(4-Hydroxyphenyl)pyruvate. Prephenate + NAD+ <=> 3-(4-Hydroxyphenyl)pyruvate + CO2 + NADH + H+ (R01728, EC 1.3.1.12). Catalysed by cyclohexadieny/prephenate dehydrogenase / 3-phosphoshikimate 1-carboxyvinyltransferase: C4K32_4489.
  L-Ornithine <=> D-Ornithine (R00672, EC 5.1.1.10). Catalysed by amino-acid racemase: C4K32_2898.
  L-Arogenate <=> L-Phenylalanine. L-Arogenate <=> L-Phenylalanine + H2O + CO2 (R00691, EC 4.2.1.51, 4.2.1.91). Catalysed by cyclohexadienyl dehydratase: C4K32_1554; chorismate mutase / prephenate dehydratase: C4K32_4491.
  L-Ornithine <=> Putrescine. L-Ornithine <=> Putrescine + CO2 (R00670, EC 4.1.1.17). Catalysed by ornithine decarboxylase: C4K32_0945.
  Choline <=> Betaine aldehyde. Choline + Acceptor <=> Betaine aldehyde + Reduced acceptor (R01025, EC 1.1.99.1). Catalysed by choline dehydrogenase: C4K32_5847.
  Nitrate <=> Nitrite. Nitrate + Hydroquinone <=> Nitrite + Quinone + H2O (R09497, EC 1.7.5.1). Catalysed by nitrate reductase / nitrite oxidoreductase, alpha subunit: C4K32_3566; nitrate reductase / nitrite oxidoreductase, beta subunit: C4K32_3565; nitrate reductase gamma subunit: C4K32_3563.
  Thiosulfate <=> Tetrathionate. 2 Thiosulfate + 2 Ferricytochrome c <=> Tetrathionate + 2 Ferrocytochrome c (R00029, EC 1.8.2.2). Catalysed by thiosulfate dehydrogenase: C4K32_3480.
  UDP-glucuronate <=> UDP-D-galacturonate (R01385, EC 5.1.3.6). Catalysed by UDP-glucuronate 4-epimerase: C4K32_3054.
  Hexadecanoic acid <=> Palmitoyl-CoA. ATP + Hexadecanoic acid + CoA <=> AMP + Palmitoyl-CoA + Diphosphate (R01280, EC 6.2.1.3). Catalysed by long-chain-fatty-acid---CoA ligase: C4K32_1825, C4K32_4784, C4K32_4785.
  Ubiquinone + NADH + H+ => Ubiquinol + NAD+. Ubiquinone + NADH + H+ + 4 H+ <=> Ubiquinol + NAD+ + 4 H+ (R11945, EC 7.1.1.2). Catalysed by NADH-quinone oxidoreductase subunit A: C4K32_3985; NADH-quinone oxidoreductase subunit B: C4K32_3986; NADH-quinone oxidoreductase subunit E: C4K32_3988; NADH-quinone oxidoreductase subunit F: C4K32_3989; NADH-quinone oxidoreductase subunit G: C4K32_3990; NADH-quinone oxidoreductase subunit H: C4K32_3991; NADH-quinone oxidoreductase subunit I: C4K32_3992; NADH-quinone oxidoreductase subunit J: C4K32_3993; NADH-quinone oxidoreductase subunit K: C4K32_3994; NADH-quinone oxidoreductase subunit L: C4K32_3995; NADH-quinone oxidoreductase subunit M: C4K32_3996; NADH-quinone oxidoreductase subunit N: C4K32_3997; NADH-quinone oxidoreductase subunit C/D: C4K32_3987.
  D-Ribose 5-phosphate <=> 5-Phospho-alpha-D-ribose 1-diphosphate. ATP + D-Ribose 5-phosphate <=> AMP + 5-Phospho-alpha-D-ribose 1-diphosphate (R01049, EC 2.7.6.1). Catalysed by ribose-phosphate pyrophosphokinase: C4K32_5230.
  2-Oxoadipate <=> Glutaryl-CoA. 2-Oxoadipate + CoA + NAD+ <=> Glutaryl-CoA + CO2 + NADH + H+ (R01933, EC 1.2.1.-). Catalysed by dihydrolipoyl dehydrogenase: C4K32_1800, C4K32_2458, C4K32_6268; 2-oxoglutarate dehydrogenase E2 component (dihydrolipoamide succinyltransferase): C4K32_1799.
  3-Dehydroshikimate <=> 3,4-Dihydroxybenzoate. 3-Dehydroshikimate <=> 3,4-Dihydroxybenzoate + H2O (R01627, EC 4.2.1.118). Catalysed by 3-dehydroshikimate dehydratase: C4K32_5468.
  Malonyl-[acyl-carrier protein] + Hexadecanoyl-[acp] <=> 3-Oxostearoyl-[acp]. Hexadecanoyl-[acp] + Malonyl-[acyl-carrier protein] <=> 3-Oxostearoyl-[acp] + Acyl-carrier protein + CO2 (R07762, EC 2.3.1.179, 2.3.1.41). Catalysed by 3-oxoacyl-[acyl-carrier-protein] synthase I: C4K32_0478, C4K32_1817, C4K32_3670; 3-oxoacyl-[acyl-carrier-protein] synthase II: C4K32_0475, C4K32_1883, C4K32_2176.
  3-Oxostearoyl-[acp] <=> (3R)-3-Hydroxyoctadecanoyl-[acyl-carrier protein]. 3-Oxostearoyl-[acp] + NADPH + H+ <=> (3R)-3-Hydroxyoctadecanoyl-[acyl-carrier protein] + NADP+ (R07763, EC 1.1.1.100). Catalysed by 3-oxoacyl-[acyl-carrier protein] reductase: C4K32_0279, C4K32_0476, C4K32_0762, C4K32_1455, C4K32_1881, C4K32_1939, C4K32_3226, C4K32_3340, C4K32_4951.
  (3R)-3-Hydroxyoctadecanoyl-[acyl-carrier protein] <=> (2E)-Octadecenoyl-[acp]. (3R)-3-Hydroxyoctadecanoyl-[acyl-carrier protein] <=> (2E)-Octadecenoyl-[acp] + H2O (R07764, EC 2.3.1.-, 4.2.1.-). Catalysed by 3-hydroxyacyl-[acyl-carrier-protein] dehydratase: C4K32_1257.
  Retinol <=> Retinal. Retinol + NAD+ <=> Retinal + NADH + H+ (R02124, EC 1.1.1.1). Catalysed by S-(hydroxymethyl)glutathione dehydrogenase / alcohol dehydrogenase: C4K32_1271.
  CoA <=> Acyl-carrier protein. CoA + Apo-[acyl-carrier protein] <=> Adenosine 3',5'-bisphosphate + Acyl-carrier protein (R01625, EC 2.7.8.7, 2.7.8.-). Catalysed by enterobactin synthetase component D / holo-[acyl-carrier protein] synthase: C4K32_4651; 4'-phosphopantetheinyl transferase: C4K32_2170.
  Acyl-carrier protein <=> Pantetheine 4'-phosphate. Acyl-carrier protein + H2O <=> Pantetheine 4'-phosphate + Apo-[acyl-carrier protein] (R01623, EC 3.1.4.14). Catalysed by acyl carrier protein phosphodiesterase: C4K32_1430.
  Pantetheine 4'-phosphate <=> Dephospho-CoA. Dephospho-CoA + H2O <=> Pantetheine 4'-phosphate + AMP (R03036, EC 3.6.1.9). Catalysed by nucleoside triphosphate diphosphatase: C4K32_4626.
  Acetoacetyl-CoA <=> Acetoacetate. Succinyl-CoA + Acetoacetate <=> Succinate + Acetoacetyl-CoA (R00410, EC 2.8.3.5). Catalysed by 3-oxoacid CoA-transferase subunit A: C4K32_2307; 3-oxoacid CoA-transferase subunit B: C4K32_2306.
  Acetoacetyl-CoA <=> Acetoacetate. ATP + Acetoacetate + CoA <=> AMP + Diphosphate + Acetoacetyl-CoA (R01357, EC 6.2.1.16). Catalysed by acetoacetyl-CoA synthetase: C4K32_3745.
  Acetoacetyl-CoA <=> (S)-3-Hydroxybutanoyl-CoA. (S)-3-Hydroxybutanoyl-CoA + NADP+ <=> Acetoacetyl-CoA + NADPH + H+ (R01976, EC 1.1.1.157). Catalysed by 3-hydroxybutyryl-CoA dehydrogenase: C4K32_0394, C4K32_0922, C4K32_2184, C4K32_2991.
  (S)-3-Hydroxybutanoyl-CoA <=> (R)-3-Hydroxybutanoyl-CoA (R03276, EC 5.1.2.3). Catalysed by 3-hydroxyacyl-CoA dehydrogenase / enoyl-CoA hydratase / 3-hydroxybutyryl-CoA epimerase: C4K32_1921; 3-hydroxyacyl-CoA dehydrogenase / enoyl-CoA hydratase / 3-hydroxybutyryl-CoA epimerase / enoyl-CoA isomerase: C4K32_2036.
  (R)-3-Hydroxybutanoyl-CoA <=> Poly-beta-hydroxybutyrate. n (R)-3-Hydroxybutanoyl-CoA <=> Poly-beta-hydroxybutyrate + n CoA (R04254, EC 2.3.1.304). Catalysed by poly[(R)-3-hydroxyalkanoate] polymerase subunit PhaC: C4K32_0444, C4K32_0446.
  Crotonoyl-CoA <=> Butanoyl-CoA. Butanoyl-CoA + NAD+ <=> Crotonoyl-CoA + NADH + H+ (R01171, EC 1.3.1.44). Catalysed by enoyl-[acyl-carrier protein] reductase / trans-2-enoyl-CoA reductase (NAD+): C4K32_2749.
  3-Oxopropanoate <=> beta-Alanine. L-Alanine + 3-Oxopropanoate <=> Pyruvate + beta-Alanine (R00907, EC 2.6.1.18). Catalysed by beta-alanine--pyruvate transaminase: C4K32_0791.
  3-Oxopropanoate <=> beta-Alanine. beta-Alanine + 2-Oxoglutarate <=> 3-Oxopropanoate + L-Glutamate (R00908, EC 2.6.1.19). Catalysed by 4-aminobutyrate aminotransferase / (S)-3-amino-2-methylpropionate transaminase / 5-aminovalerate transaminase: C4K32_4995.
  Propanoyl-CoA <=> Propanoyl phosphate. Propanoyl-CoA + Orthophosphate <=> Propanoyl phosphate + CoA (R00921, EC 2.3.1.8). Catalysed by phosphate acetyltransferase: C4K32_1020.
  Propanoyl-CoA <=> Enzyme N6-(S-propyldihydrolipoyl)lysine. Propanoyl-CoA + Enzyme N6-(dihydrolipoyl)lysine <=> CoA + Enzyme N6-(S-propyldihydrolipoyl)lysine (R10998, EC 2.3.1.168). Catalysed by 2-oxoisovalerate dehydrogenase E2 component (dihydrolipoyl transacylase): C4K32_1059, C4K32_2459.
  2,5-Dichloro-4-oxohex-2-enedioate <=> 2,5-Dichloro-carboxymethylenebut-2-en-4-olide. 2,5-Dichloro-carboxymethylenebut-2-en-4-olide + H2O <=> 2,5-Dichloro-4-oxohex-2-enedioate (R06835, EC 3.1.1.45). Catalysed by carboxymethylenebutenolidase: C4K32_2370.
  Fumarate <=> L-Aspartate. L-Aspartate <=> Fumarate + Ammonia (R00490, EC 4.3.1.1). Catalysed by aspartate ammonia-lyase: C4K32_6209.
  L-Glutamate <=> L-Glutamine. L-Glutamine + H2O <=> L-Glutamate + Ammonia (R00256, EC 3.5.1.2, 3.5.1.38, 6.3.5.5). Catalysed by glutaminase: C4K32_2958; carbamoyl-phosphate synthase large subunit: C4K32_0877; carbamoyl-phosphate synthase small subunit: C4K32_0876; glutamin-(asparagin-)ase: C4K32_2137.
  2-Oxoglutaramate <=> 2-Oxoglutarate. 2-Oxoglutaramate + H2O <=> 2-Oxoglutarate + Ammonia (R00269, EC 3.5.1.3). Catalysed by omega-amidase: C4K32_5058.
  L-Glutamate <=> D-Glutamate (R00260, EC 5.1.1.3). Catalysed by glutamate racemase: C4K32_5221.
  2-Oxoglutarate <=> L-Glutamate. 2 L-Glutamate + NADP+ <=> L-Glutamine + 2-Oxoglutarate + NADPH + H+ (R00114, EC 1.4.1.13). Catalysed by glutamate synthase (NADPH) large chain: C4K32_0466; glutamate synthase (NADPH) small chain: C4K32_0467.
  L-Glutamate <=> (S)-1-Pyrroline-5-carboxylate. (S)-1-Pyrroline-5-carboxylate + NAD+ + 2 H2O <=> L-Glutamate + NADH + H+ (R00707, EC 1.2.1.88). Catalysed by RHH-type transcriptional regulator, proline utilization regulon repressor / proline dehydrogenase / delta 1-pyrroline-5-carboxylate dehydrogenase: C4K32_0507.
  2-Oxoglutarate <=> L-Glutamate. L-Glutamate + NAD+ + H2O <=> 2-Oxoglutarate + Ammonia + NADH + H+ (R00243, EC 1.4.1.2). Catalysed by glutamate dehydrogenase: C4K32_2852.
  Glyoxylate <=> 2-Hydroxy-3-oxopropanoate. 2 Glyoxylate <=> 2-Hydroxy-3-oxopropanoate + CO2 (R00013, EC 4.1.1.47). Catalysed by tartronate-semialdehyde synthase: C4K32_1770.
  Glyoxylate <=> Glycolate. Glycolate + NADP+ <=> Glyoxylate + NADPH + H+ (R00465, EC 1.1.1.79). Catalysed by glyoxylate/hydroxypyruvate/2-ketogluconate reductase: C4K32_1076; glyoxylate/hydroxypyruvate reductase: C4K32_4312.
  (4R)-4-Hydroxy-2-oxoglutarate <=> L-erythro-4-Hydroxyglutamate. L-erythro-4-Hydroxyglutamate + 2-Oxoglutarate <=> (4R)-4-Hydroxy-2-oxoglutarate + L-Glutamate (R05052, EC 2.6.1.1). Catalysed by aspartate aminotransferase: C4K32_1678.
  L-erythro-4-Hydroxyglutamate <=> L-1-Pyrroline-3-hydroxy-5-carboxylate. L-1-Pyrroline-3-hydroxy-5-carboxylate + NAD+ + 2 H2O <=> L-erythro-4-Hydroxyglutamate + NADH + H+ (R04444, EC 1.2.1.88). Catalysed by RHH-type transcriptional regulator, proline utilization regulon repressor / proline dehydrogenase / delta 1-pyrroline-5-carboxylate dehydrogenase: C4K32_0507.
  L-erythro-4-Hydroxyglutamate <=> L-1-Pyrroline-3-hydroxy-5-carboxylate. L-1-Pyrroline-3-hydroxy-5-carboxylate + NADP+ + 2 H2O <=> L-erythro-4-Hydroxyglutamate + NADPH + H+ (R04445, EC 1.2.1.88). Catalysed by RHH-type transcriptional regulator, proline utilization regulon repressor / proline dehydrogenase / delta 1-pyrroline-5-carboxylate dehydrogenase: C4K32_0507.

The pathway described above: Metabolic pathways - Pseudomonas chlororaphis subsp. piscium
KEGG pathway pchp01100
